One subsystem of SRR9219953.asm1 (Gibbons-Lab/2021_microbiome_course_data), a genome-scale metabolic model of an organism or community that the file does not name: 6 reactions and 6 genes.
The model file names no subsystems; reactions are grouped by the subsystem or pathway that their identifiers have in BiGG, VMH, KEGG or MetaCyc, so a group may be only a fragment of its pathway.

reaction | equation | compartment | EC | gene rule | PMID
Deamino-NAD+ nucleotidohydrolase | Deamino-NAD+ + H2O -> AMP + 2 H+ + Nicotinate D-ribonucleotide | cytosol | 3.6.1.22, 3.6.1.9 | k141_76_17 | -
5'-nucleotidase | H2O + Nicotinate D-ribonucleotide -> Nicotinate D-ribonucleoside + Phosphate | cytosol | 3.1.3.-, 3.1.3.5 | k141_48_24 or k141_84_112 | -
Nicotinate-mononucleotide adenylyltransferase | ATP + Deamino-NAD+ + L-Glutamine + H2O -> AMP + L-Glutamate + H+ + NAD+ + Diphosphate | cytosol | 6.3.5.1 | k141_112_242 | -
Nicotinamide ribonucleotide phosphohydrolase | H2O + NMN -> Phosphate + N Ribosylnicotinamide | cytosol | 3.1.3.-, 3.1.3.5 | k141_48_24 or k141_84_112 | -
Purine nucleoside phosphorylase | Phosphate + N Ribosylnicotinamide <-> H+ + Nicotinamide + Alpha-D-Ribose 1-phosphate | cytosol | 2.4.2.1 | k141_18_64 or k141_53_37 | -
Nucleotide phosphatase | H+ + Nicotinate + Alpha-D-Ribose 1-phosphate -> Nicotinate D-ribonucleoside + Phosphate | cytosol | 2.4.2.1 | k141_53_37 | -

Genes: k141_76_17, k141_112_242, k141_48_24, k141_84_112, k141_53_37, k141_18_64

Subsystem: NAD Metabolism